output_orthofinder_from_UTI89 (PaulineGHG/aucomana): L-histidine biosynthesis
Organism: an organism or community that the file does not name
8 reactions and 8 genes.

- 1-(5-phospho-β-D-ribosyl)-ATP + diphosphate ⇌ ATP + 5-phospho-α-D-ribose 1-diphosphate in the cytosol. ATP phosphoribosyltransferase, encoded by SF2081.
- L-histidinol phosphate + 2-oxoglutarate ⇌ 3-(imidazol-4-yl)-2-oxopropyl phosphate + L-glutamate in the cytosol. histidinol-phosphate aminotransferase, encoded by SF2083.
- 1-(5-phospho-β-D-ribosyl)-AMP + H2O → 1-(5-phospho-β-D-ribosyl)-5-[(5-phosphoribosylamino)methylideneamino]imidazole-4-carboxamide in the cytosol. histidine biosynthesis bifunctional protein hisIE, encoded by SF2088.
- 1-(5-phospho-β-D-ribosyl)-5-[(5-phosphoribosylamino)methylideneamino]imidazole-4-carboxamide → phosphoribulosylformimino-AICAR-phosphate in the cytosol. 1-(5-phosphoribosyl)-5-[(5- phosphoribosylamino)methylideneamino] imidazole-4-carboxamide isomerase, encoded by SF2086.
- phosphoribulosylformimino-AICAR-phosphate + L-glutamine → H+ + L-glutamate + D-erythro-1-(imidazol-4-yl)-glycerol 3-phosphate + 5-amino-1-(5-phospho-D-ribosyl)imidazole-4-carboxamide in the cytosol. imidazole glycerol phosphate synthase holoenzyme, encoded by (SF2087) or (SF2085).
- L-histidinol phosphate + H2O → histidinol + phosphate in the cytosol. histidine biosynthesis bifunctional protein hisB, encoded by SF2084.
- histidinol + NAD+ ⇌ H+ + histidinal + NADH in the cytosol. histidinol dehydrogenase, encoded by SF2082.
- histidinal + H2O + NAD+ → 2 H+ + L-histidine + NADH in the cytosol. histidinol dehydrogenase, encoded by SF2082.

Genes: SF2081, SF2087, SF2085, SF2082, SF2083, SF2088, SF2084, SF2086